iJB1325_CBS513.88 (ModelSEED/ModelSEEDDatabase), a genome-scale metabolic model of Aspergillus niger CBS 513.88: subsystems with one or two reactions
The model file names no subsystems; reactions are grouped by the subsystem or pathway that their identifiers have in BiGG, VMH, KEGG or MetaCyc, so a group may be only a fragment of its pathway.

Pentose phosphate pathway
- FAD (extracellular) + beta-D-Glucose (extracellular) ⇌ FADH2 (extracellular) + D-Glucono-1,5-lactone (extracellular) in the extracellular. Glucose dehydrogenase (EC 1.1.5.9), encoded by An11g05580.